One subsystem of EMBL GEMs Peptoniphilus senegalensis JC140 type strain JC140, a genome-scale metabolic model of Peptoniphilus senegalensis JC140 type strain JC140: 3 reactions and 1 gene.
The model file names no subsystems; reactions are grouped by the subsystem or pathway that their identifiers have in BiGG, VMH, KEGG or MetaCyc, so a group may be only a fragment of its pathway.

1. Benzoylsuccinyl-CoA thiolase
   CoA + 4 H+ + O-Succinylbenzoyl-CoA <=> Succinyl-CoA + Benzoyl-CoA  (cytosol)

2. Succinyl:benzoate CoA transferase
   4 H+ + Succinyl-CoA + Benzoate <=> Succinate + Benzoyl-CoA  (cytosol)
   Genes: WP_052316794.1

3. Succinyl:4-hydroxybenzoate CoA transferase
   4-Hydroxybenzoate + Succinyl-CoA <=> Succinate + 4 hydroxybenoyl CoA  (cytosol)
   Genes: WP_052316794.1

Subsystem: Aromatic Compound degradation